One subsystem of Path2Models BMID000000141955, a genome-scale metabolic model of Helicobacter hepaticus (strain ATCC 51449 / 3B1): 16 reactions and 25 genes.
The model assigns no subsystems; reactions are grouped by the KEGG pathway of their KEGG reaction, so a group may be only a fragment of its pathway. Arrows are two-way because the pipeline did not curate directions.

reaction | equation | compartment | EC | gene rule | PMID
isocitrate hydro-lyase (cis-aconitate-forming) | H2O + cis-aconitate(3-) ⇌ isocitrate(3-) | intracellular | 4.2.1.3 | HH1737 | -
citrate hydro-lyase (cis-aconitate-forming) | H2O + cis-aconitate(3-) ⇌ citrate | intracellular | 4.2.1.3, 4.2.1.4 | HH1737 or MetaCyc_GHUA_1777_MONOMER | -
acetyl-CoA:oxaloacetate C-acetyltransferase (thioester-hydrolysing) | H2O + acetyl-CoA(4-) + oxaloacetate ⇌ H(+) + CoA + citrate | intracellular | 2.3.3.1, 2.3.3.3, 4.1.3.7 | HH1493 or MetaCyc_GHUA_414_MONOMER or MetaCyc_GHUA_1532_MONOMER | -
L-Glutamate:ammonia ligase (ADP-forming) | H(+) + L-glutamine zwitterion + ADP + phosphate ⇌ NH4(+) + ATP + L-glutamate | intracellular | 6.3.1.2 | HH0560 or MetaCyc_GHUA_578_MONOMER | -
glycine synthase | glycine + (6S)-5,6,7,8-tetrahydrofolate + NAD(+) ⇌ NADH(2-) + CO(2) + NH4(+) + (6R)-5,10-methylenetetrahydrofolate | intracellular | 1.4.4.2, 1.8.1.4, 2.1.2.10 | - | -
Formate:NAD+ oxidoreductase | formate + NAD(+) ⇌ NADH(2-) + CO(2) | intracellular | 1.2.1.2 | HH0226 or HH0227 or HH0228 or MetaCyc_GHUA_61_MONOMER or MetaCyc_GHUA_233_MONOMER or MetaCyc_GHUA_234_MONOMER | -
(S)-malate:NAD+ oxidoreductase | H(+) + NADH(2-) + oxaloacetate ⇌ NAD(+) + (S)-malate | intracellular | 1.1.1.299, 1.1.1.37, 1.1.1.38 | HH1571 or MetaCyc_GHUA_1610_MONOMER | -
acetyl-CoA:glyoxylate C-acetyltransferase (thioester-hydrolysing, carboxymethyl-forming) | H2O + acetyl-CoA(4-) + glyoxylate ⇌ H(+) + CoA + (S)-malate | intracellular | 2.3.3.9, 4.1.3.2 | - | -
Glycolate:NAD+ oxidoreductase | H(+) + NADH(2-) + glyoxylate ⇌ glycolate + NAD(+) | intracellular | 1.1.1.26, 1.1.1.29, 1.1.1.79 | HH0650 or HH0869 or HH0974 | -
Glycolate:oxygen 2-oxidoreductase | hydrogen peroxide + glyoxylate ⇌ glycolate + dioxygen | intracellular | 1.1.3.-, 1.1.3.15 | HH0650 or HH0869 or HH0974 | -
glycolate:NADP+ oxidoreductase | H(+) + NADPH + glyoxylate ⇌ glycolate + NADP(+) | intracellular | 1.1.1.26, 1.1.1.79 | HH0650 or HH0869 or HH0974 | -
glycolate:acceptor 2-oxidoreductase | AH2 + glyoxylate ⇌ glycolate + an oxidized electron acceptor | intracellular | 1.1.99.14 | HH0650 or HH0869 or HH0974 | -
hydrogen-peroxide:hydrogen-peroxide oxidoreductase | 2 H2O + dioxygen ⇌ 2 hydrogen peroxide | intracellular | 1.11.1.21, 1.11.1.6 | HH0043 or HH1219 or MetaCyc_GHUA_46_MONOMER | -
5,10-Methylenetetrahydrofolate:glycine hydroxymethyltransferase | (6R)-5,10-methylenetetrahydrofolate + H2O + glycine ⇌ L-serine + (6S)-5,6,7,8-tetrahydrofolate | intracellular | 2.1.2.1 | HH1665 or MetaCyc_GHUA_1705_MONOMER | -
L-Serine:glyoxylate aminotransferase | L-serine + glyoxylate ⇌ glycine + 3-hydroxypyruvate | intracellular | 2.6.1.45 | HH1665 | -
10-Formyltetrahydrofolate amidohydrolase | H2O + 10-formyltetrahydrofolate(2-) ⇌ H(+) + formate + (6S)-5,6,7,8-tetrahydrofolate | intracellular | 3.5.1.10 | HH1691 or MetaCyc_GHUA_1731_MONOMER | -

Subsystem: Glyoxylate and dicarboxylate metabolism